Lipopolysaccharide Biosynthesis / Recycling in Deinococcus gobiensis I-0
Subsystem of KBase model GCF_000252445.1, a genome-scale metabolic model of Deinococcus gobiensis I-0. It holds 10 reactions.
The model file names no subsystems; reactions are grouped by the subsystem or pathway that their identifiers have in BiGG, VMH, KEGG or MetaCyc, so a group may be only a fragment of its pathway.

- ATP + heptosyl-heptosyl-kdo2-lipidA -> ADP + 4 H+ + phospho-heptosyl-heptosyl-kdo2-lipidA in the cytosol. LPS heptose kinase I (LPS core synthesis), no gene assigned.
- ADP-L-glycero-D-manno-heptose + phospho-heptosyl-heptosyl-kdo2-lipidA -> ADP + heptosyl-phospho-heptosyl-heptosyl-kdo2-lipidA in the cytosol. heptosyltransferase III (LPS core synthesis), no gene assigned.
- ATP + heptosyl-phospho-heptosyl-heptosyl-kdo2-lipidA -> ADP + H+ + phospho-heptosyl-phospho-heptosyl-heptosyl-kdo2-lipidA in the cytosol. LPS heptose kinase II (LPS core synthesis), no gene assigned.
- CMP-KDO + phospho-heptosyl-phospho-heptosyl-heptosyl-kdo2-lipidA -> CMP + H+ + kdo-phospho-heptosyl-phospho-heptosyl-heptosyl-kdo2-lipidA in the cytosol. 3-deoxy-D-manno-octulosonic acid transferase III (LPS core biosynthesis), no gene assigned.
- 4 H+ + dTDP-rhamnose + kdo-phospho-heptosyl-phospho-heptosyl-heptosyl-kdo2-lipidA -> dTDP + inner core oligosaccharide lipid A in the cytosol. rhamnosyltransferase I (LPS core biosynthesis), no gene assigned.
- UDP-glucose + inner core oligosaccharide lipid A -> UDP + 4 H+ + glucosyl-inner core oligosaccharide lipid A in the cytosol. glucosyltransferase I (LPS core synthesis), no gene assigned.
- UDP-glucose + glucosyl-inner core oligosaccharide lipid A -> UDP + galactosyl-glucosyl-inner core oligosaccharide lipid A in the cytosol. galactosyltransferase I (LPS core synthesis), no gene assigned.
- UDP-glucose + galactosyl-glucosyl-inner core oligosaccharide lipid A -> UDP + glucosyl-galactosyl-glucosyl-inner core oligosaccharide lipid A in the cytosol. glucosyltransferase II (LPS core synthesis), no gene assigned.
- UDP-glucose + glucosyl-galactosyl-glucosyl-inner core oligosaccharide lipid A -> UDP + glucosyl-glucosyl-galactosyl-glucosyl-inner core oligosaccharide lipid A in the cytosol. glucosyltransferase III (LPS core synthesis), no gene assigned.
- ADP-L-glycero-D-manno-heptose + glucosyl-glucosyl-galactosyl-glucosyl-inner core oligosaccharide lipid A -> ADP + core oligosaccharide lipid A in the cytosol. heptosyltransferase IV (LPS core synthesis), no gene assigned.